Glyoxylate and dicarboxylate metabolism in Blautia nov ERR1022426
Subsystem of AGORA2 Blautia nov ERR1022426, a genome-scale metabolic model of Blautia nov ERR1022426, version 2.01. It holds 4 reactions and 10 genes.

reaction | equation | compartment | EC | gene rule | PMID
FDH: Formate Dehydrogenase | Formate + NAD+ → CO2 + NADH | cytosol | 1.2.1.2 | ERR1022426.contigs.RAST.CDS.743 | -
GLXO1: Glyoxylate Oxidase | glyoxylate + H2O + NAD+ → 2 H+ + NADH + oxalate(2-) | cytosol | - | ERR1022426.contigs.RAST.CDS.3699 | -
PGLYCP: Phosphoglycolate Phosphatase | 2-phosphonatoglycolate(3-) + H2O → glycolate + phosphate | cytosol | 3.1.3.18 | ERR1022426.contigs.RAST.CDS.2824 or ERR1022426.contigs.RAST.CDS.3066 | -
TARTD: L(+)-tartrate dehydratase | L-tartrate → H2O + Oxaloacetate | cytosol | 4.2.1.32 | (ERR1022426.contigs.RAST.CDS.3585 or ERR1022426.contigs.RAST.CDS.3020 or ERR1022426.contigs.RAST.CDS.2895) or (ERR1022426.contigs.RAST.CDS.3584 or ERR1022426.contigs.RAST.CDS.2896 or ERR1022426.contigs.RAST.CDS.3021) | -